AGORA2 Lactobacillus gasseri SJ 9E US: Others
Organism: Lactobacillus gasseri SJ 9E US
3 reactions and 7 genes.
Reactions are grouped by the subsystem they have in other AGORA2 strains.

1. Trimetaphosphate hydrolase
   Water + Trimetaphosphate <-> proton + triphosphate(5-)  (cytoplasm)
   Genes: WP_003647794.1

2. triphosphoribosyl-dephospho-CoA synthase
   ATP + Dephospho-CoA + proton <-> Adenine + 2-(5-triphosphoribosyl)-3-dephospho-CoA  (cytoplasm)
   Genes: WP_003650565.1 or WP_003647066.1 or HMPREF0516_RS03300 or HMPREF0516_RS02545 or HMPREF0516_RS02520

3. Peptide-methionine thioredoxin-disulfide S-oxidoreductase
   Water + Peptide-L-methionine + Oxidized thioredoxin <-> Peptide-L-methionine (R)-S-oxide + Reduced thioredoxin  (cytoplasm)
   Genes: HMPREF0516_RS02715

Genes: WP_003647794.1, WP_003650565.1, WP_003647066.1, HMPREF0516_RS03300, HMPREF0516_RS02545, HMPREF0516_RS02520, HMPREF0516_RS02715